Organism: Mus musculus
Category: Metabolic

Steps
1. NADH + Dihydroxyacetone phosphate + Hydrogen Ion => NAD + Glycerol 3-phosphate; enzyme: Glycerol-3-phosphate dehydrogenase [NAD(+)], cytoplasmic (Gpd1)
2. Pentadecanoyl-CoA + Glycerol 3-phosphate => Coenzyme A + LPA(15:0/0:0); enzyme: Glycerol-3-phosphate acyltransferase 1, mitochondrial (Gpam)
3. Transport: LPA(15:0/0:0) [Mitochondrial Outer Membrane] => LPA(15:0/0:0) [Endoplasmic Reticulum Membrane]
4. LPA(15:0/0:0) + gamma-Linolenoyl-CoA => Coenzyme A + PA(15:0/18:3(6Z,9Z,12Z)); enzyme: 1-acyl-sn-glycerol-3-phosphate acyltransferase beta (Agpat2)
5. PA(15:0/18:3(6Z,9Z,12Z)) + Water => DG(15:0/18:3(6Z,9Z,12Z)/0:0) + Phosphate; enzyme: Phosphatidate phosphatase LPIN1 (Lpin1)
6. Clupanodonoyl-CoA + DG(15:0/18:3(6Z,9Z,12Z)/0:0) => Coenzyme A + TG(15:0/18:3(6Z,9Z,12Z)/22:5(7Z,10Z,13Z,16Z,19Z)); enzyme: Diacylglycerol O-acyltransferase 1 (Dgat1)

Linked pathways
Glycolysis via Dihydroxyacetone phosphate

Proteins
Diacylglycerol O-acyltransferase 1 (Dgat1, Q9Z2A7); Glycerol-3-phosphate acyltransferase 1, mitochondrial (Gpam, Q61586); Phosphatidate phosphatase LPIN1 (Lpin1, Q91ZP3); 1-acyl-sn-glycerol-3-phosphate acyltransferase beta (Agpat2, Q8K3K7); Glycerol-3-phosphate dehydrogenase [NAD(+)], cytoplasmic (Gpd1, P13707)

Metabolites
Clupanodonoyl-CoA; Coenzyme A; DG(15:0/18:3(6Z,9Z,12Z)/0:0); Dihydroxyacetone phosphate; Glycerol 3-phosphate; Hydrogen Ion; LPA(15:0/0:0); NAD; NADH; PA(15:0/18:3(6Z,9Z,12Z)); Pentadecanoyl-CoA; Phosphate; TG(15:0/18:3(6Z,9Z,12Z)/22:5(7Z,10Z,13Z,16Z,19Z)); Water; gamma-Linolenoyl-CoA

Description
A triglyceride (TG, triacylglycerol, TAG, or triacylglyceride) is an ester derived from glycerol and three fatty acids. Triglycerides are the main constituents of body fat in humans and other animals, as well as vegetable fat. They are also present in the blood to enable the bidirectional transference of adipose fat and blood glucose from the liver, and are a major component of human skin oils (Wikipedia). De novo biosynthesis of triglycerides is also known as the phosphatidic acid pathway, and it is mainly associated with the liver and adipose tissue. All membrane-localized enzymes are coloured dark green in the image. First, dihydroxyacetone phosphate (or glycerone phosphate) from glycolysis is used by the cytosolic enzyme glycerol-3-phosphate dehydrogenase [NAD(+)] to synthesize sn-glycerol 3-phosphate. Second, the mitochondrial outer membrane enzyme glycerol-3-phosphate acyltransferase esterifies an acyl-group to the sn-1 position of sn-glycerol 3-phosphate to form 1-acyl-sn-glycerol 3-phosphate (lysophosphatidic acid or LPA). The next three steps are localized to the endoplasmic reticulum membrane. The enzyme 1-acyl-sn-glycerol-3-phosphate acyltransferase converts LPA into phosphatidic acid (1,2-diacyl-sn-glycerol 3-phosphate) by esterifying an acyl-group to the sn-2 position of the glycerol backbone. Next, magnesium-dependent phosphatidate phosphatase catalyzes the conversion of phosphatidic acid into diacylglycerol. Last, the enzyme diacylglycerol O-acyltransferase synthesizes triacylglycerol from diacylglycerol and a fatty acyl-CoA.

Pathway: De Novo Triacylglycerol Biosynthesis TG(15:0/18:3(6Z,9Z,12Z)/22:5(7Z,10Z,13Z,16Z,19Z)) (SMP0064928, PW065938)